bisabolene biosynthesis (engineered) in an organism or community that the file does not name
Subsystem of output (mishakula-group/BioEMMA_article), a genome-scale metabolic model of an organism or community that the file does not name. It holds 4 reactions and 2 genes.

- Isopentenyldiphosphate ⇌ DMAPP in the cytosol. Isopentenyl-diphosphate delta3-delta2-isomerase (EC 5.3.3.2), encoded by GJPNBCKF_02356.
- Isopentenyldiphosphate + DMAPP ⇌ PPi + H+ + Geranyldiphosphate in the cytosol. Dimethylallyl-diphosphate:isopentenyl-diphosphate (EC 2.5.1.1), encoded by GJPNBCKF_02492.
- Isopentenyldiphosphate + Geranyldiphosphate → PPi + H+ + Farnesyldiphosphate in the cytosol. Geranyl-diphosphate:isopentenyl-diphosphate geranyltrans-transferase (EC 2.5.1.10), encoded by GJPNBCKF_02492.
- Isopentenyl phosphate ⇌ DMAP in the cytosol. Isopentenyl phosphate isomerase (EC 5.3.3.2), encoded by GJPNBCKF_02356.

Genes: GJPNBCKF_02356, GJPNBCKF_02492